# Tyrosine metabolism - Escherichia coli O6:K15:H31 536 (UPEC)
KEGG pathway ecp00350
Organism: Escherichia coli O6:K15:H31 536 (UPEC) (Prokaryotes > Bacteria > Enterobacteria > Escherichia)
Projected from a reference pathway through KEGG orthologs, so not all of it need apply to this organism.
Class: Metabolism > Amino acid metabolism

## Reactions
- L-Tyrosine <=> 3-(4-Hydroxyphenyl)pyruvate. L-Tyrosine + 2-Oxoglutarate <=> 3-(4-Hydroxyphenyl)pyruvate + L-Glutamate (R00734, EC 2.6.1.1, 2.6.1.57, 2.6.1.9). Catalysed by aspartate aminotransferase: ECP_0939; histidinol-phosphate aminotransferase: ECP_2064; aromatic-amino-acid transaminase: ECP_4273.
- Succinate semialdehyde => Succinate. Succinate semialdehyde + NAD+ + H2O <=> Succinate + NADH + H+ (R00713, EC 1.2.1.16). Catalysed by succinate-semialdehyde dehydrogenase / glutarate-semialdehyde dehydrogenase: ECP_2624.
- Succinate semialdehyde => Succinate. Succinate semialdehyde + NADP+ + H2O <=> Succinate + NADPH + H+ (R00714, EC 1.2.1.16, 1.2.1.79). Catalysed by succinate-semialdehyde dehydrogenase / glutarate-semialdehyde dehydrogenase: ECP_2624.
- (R)-3-(4-Hydroxyphenyl)lactate <=> 3-(4-Hydroxyphenyl)pyruvate. (R)-3-(4-Hydroxyphenyl)lactate + NAD+ <=> 3-(4-Hydroxyphenyl)pyruvate + NADH + H+ (R03337, EC 1.1.1.237). Catalysed by hydroxycarboxylate dehydrogenase B: ECP_0815.
- (R)-3-(4-Hydroxyphenyl)lactate <=> 3-(4-Hydroxyphenyl)pyruvate. (R)-3-(4-Hydroxyphenyl)lactate + NADP+ <=> 3-(4-Hydroxyphenyl)pyruvate + NADPH + H+ (R03339, EC 1.1.1.237). Catalysed by hydroxycarboxylate dehydrogenase B: ECP_0815.
- 3,4-Dihydroxyphenylethyleneglycol <=> 3,4-Dihydroxymandelaldehyde. 3,4-Dihydroxyphenylethyleneglycol + NAD+ <=> 3,4-Dihydroxymandelaldehyde + NADH + H+ (R04880, EC 1.1.1.1). Catalysed by S-(hydroxymethyl)glutathione dehydrogenase / alcohol dehydrogenase: ECP_0421; acetaldehyde dehydrogenase / alcohol dehydrogenase: ECP_1287; alcohol dehydrogenase, propanol-preferring: ECP_1480; alcohol dehydrogenase: ECP_3691.
